Glyoxylate and dicarboxylate metabolism in Acinetobacter baumannii NIPH 24
Subsystem of AGORA2 Acinetobacter baumannii NIPH 24, a genome-scale metabolic model of Acinetobacter baumannii NIPH 24, version 2.01. It holds 14 reactions and 17 genes.

1. formamidase (FORAMD), EC 3.5.1.49
   Formamide + H2O => Formate + Ammonium  (cytosol)

2. Formate Dehydrogenase (FDH), EC 1.2.1.2
   Formate + NAD+ => CO2 + NADH  (cytosol)
   Genes: F996_RS09220 or F996_RS09225
   Rhea 15988; KEGG R00519; MetaNetX MNXR99475

3. glu-L[c]:ferredoxin oxidoreductase (transaminating) (GLFRDO), EC 1.4.7.1
   Oxidized ferredoxin + 2 L-glutamate <=> 2-Oxoglutarate + Reduced ferredoxin + L-glutamine  (cytosol)
   Genes: 1217646.3.1468_5.peg
   MetaNetX MNXR35431

4. Glyoxylate synthase, reversible (GLXS), EC 2.3.3.9
   CoA + H+ + L-malate <=> Acetyl-CoA + glyoxylate + H2O  (cytosol)
   Genes: 1217646.3.1977_45.peg
   MetaNetX MNXR3388

5. Glyoxylate Oxidase (GLXO1)
   glyoxylate + H2O + NAD+ => 2 H+ + NADH + oxalate(2-)  (cytosol)
   Genes: F996_RS10755 or F996_RS10295 or F996_RS13560 or F996_RS18430 or F996_RS20945 or F996_RS12285 or F996_RS16335
   MetaNetX MNXR100304

6. Glycolate dehydrogenase (NAD) (GLYCLTDx), EC 1.1.1.26
   glyoxylate + H+ + NADH => glycolate + NAD+  (cytosol)
   Genes: F996_RS11545 and F996_RS11545
   MetaNetX MNXR2759

7. Glycolate Dehydrogenase (NADP) (GLYCLTDy), EC 1.1.1.79
   glyoxylate + H+ + NADPH => glycolate + NADP+  (cytosol)
   Genes: F996_RS11545 and F996_RS11545
   Rhea 10995; KEGG R00465; MetaNetX MNXR100332

8. hydroxypyruvate isomerase (HPYRI), EC 5.3.1.22
   3-hydroxypyruvate <=> 2-Hydroxy-3-oxopropanoate  (cytosol)
   Genes: F996_RS20160
   MetaNetX MNXR3014

9. tartronate semialdehyde reductase irreversible (TRSAR)
   2-Hydroxy-3-oxopropanoate + H+ + NADH => D-glycerate + NAD+  (cytosol)
   Genes: F996_RS13830

10. (R,R)-tartrate carboxy-lyase (D-glycerate-forming) (TARCGLYL), EC 4.1.1.73
   H+ + L-tartrate <=> CO2 + D-glycerate  (cytosol)
   Genes: F996_RS18955 and F996_RS18955
   MetaNetX MNXR93735

11. tartronate semialdehyde reductase, NADP (TRSARry), EC 1.1.1.60
   2-Hydroxy-3-oxopropanoate + H+ + NADPH <=> D-glycerate + NADP+  (cytosol)
   Genes: F996_RS13830
   MetaNetX MNXR6034

12. Phosphoglycolate Phosphatase (PGLYCP), EC 3.1.3.18
   2-phosphonatoglycolate(3-) + H2O => glycolate + phosphate  (cytosol)
   Genes: F996_RS21835 or F996_RS19080
   MetaNetX MNXR4193

13. tartrate dehydrogenase (TARTRDH), EC 1.1.1.93
   NAD+ + L-tartrate <=> H+ + NADH + Oxaloglycolate  (cytosol)
   Genes: F996_RS18955 and F996_RS18955
   MetaNetX MNXR93883

14. meso-Tartaric acid:NAD+ oxidoreductase (TARTRDH2), EC 1.1.1.93
   NAD+ + meso-Tartrate <=> H+ + NADH + Oxaloglycolate  (cytosol)
   Genes: F996_RS18955 and F996_RS18955
   MetaNetX MNXR7120